A KEGG organism pathway
Organism: Pantoea sp. PSNIH1 (Prokaryotes > Bacteria > Enterobacteria > Pantoea)
Derived from the reference map by orthology, which does not show that the pathway is active here.

Genes:
  PSNIH1_15370: flagellar hook-basal body protein FliE [K02408]
  PSNIH1_15375: flagellar M-ring protein FliF [K02409]
  fliG (PSNIH1_15380): flagellar motor switch protein G [K02410]
  fliH (PSNIH1_15385): flagellar assembly protein H [K02411]
  fliI (PSNIH1_15390): ATP synthase [K02412; EC 7.4.2.8]
  fliJ (PSNIH1_15395): flagellar biosynthesis chaperone [K02413]
  PSNIH1_15400: flagellar hook-length control protein [K02414]
  fliL (PSNIH1_15405): flagellar basal body-associated protein FliL [K02415]
  fliM (PSNIH1_15410): flagellar motor switch protein FliM [K02416]
  fliN (PSNIH1_15415): flagellar motor switch protein FliN [K02417]
  PSNIH1_15420: flagellar assembly protein FliO [K02418]
  fliP (PSNIH1_15425): flagellar biosynthesis protein flip [K02419]
  fliQ (PSNIH1_15430): flagellar biosynthesis protein FliQ [K02420]
  fliR (PSNIH1_15435): flagellar biosynthesis protein FliR [K02421]
  PSNIH1_14830: flagellar protein flhE [K03516]
  PSNIH1_14835: flagellar biosynthesis protein FlhA [K02400]
  flhB (PSNIH1_14840): flagellar biosynthesis protein FlhB [K02401]
  PSNIH1_11805: flagellar basal body P-ring biosynthesis protein FlgA [K02386]
  PSNIH1_11810: flagellar biosynthesis protein FlgB [K02387]
  flgC (PSNIH1_11815): flagellar basal body rod protein FlgC [K02388]
  flgD (PSNIH1_11820): flagellar basal body rod modification protein [K02389]
  flgE (PSNIH1_11825): flagellar hook protein FlgE [K02390]
  flgF (PSNIH1_11830): flagellar basal body rod protein FlgF [K02391]
  flgG (PSNIH1_11835): flagellar basal body rod protein FlgG [K02392]
  flgH (PSNIH1_11840): flagellar basal body L-ring protein [K02393]
  flgI (PSNIH1_11845): flagellar basal body P-ring biosynthesis protein FlgA [K02394]
  flgJ (PSNIH1_11850): flagellar rod assembly protein FlgJ [K02395]
  flgK (PSNIH1_11855): flagellar hook protein FlgK [K02396]
  flgL (PSNIH1_11860): flagellar hook protein FlgL [K02397]
  PSNIH1_09155: hypothetical protein [K02406]
  PSNIH1_15155: flagellin [K02406]
  fliD (PSNIH1_15160): flagellar capping protein [K02407]
  fliS (PSNIH1_15165): flagellar protein FliS [K02422]
  PSNIH1_15170: flagellar biosynthesis protein FliT [K02423]
  PSNIH1_12325: flagellar motor protein MotA [K02556]
  PSNIH1_12330: flagellar motor protein MotB [K02557]
  PSNIH1_11800: flagellar biosynthesis anti-sigma factor FlgM [K02398]
  PSNIH1_11795: flagellar biosynthesis protein FlgN [K02399]
  PSNIH1_15130: cystine transporter subunit [K02424]
  PSNIH1_15140: flagellar biosynthesis protein FliZ [K02425]
  PSNIH1_03065: RNA polymerase sigma factor RpoD [K03086]
  PSNIH1_12315: transcriptional regulator [K02403]
  PSNIH1_12320: transcriptional regulator [K02402]
  PSNIH1_07495: RNA polymerase factor sigma-54 [K03092]
  fliA (PSNIH1_15145): flagellar biosynthesis sigma factor [K02405]

This pathway is Flagellar assembly - Pantoea sp. PSNIH1.
KEGG pathway pant02040
Class: Cellular Processes > Cell motility
